Purine synthesis in Acinetobacter junii SH205
Subsystem of panAcinetobacter_junii (opencobra/cobratoolbox), a genome-scale metabolic model of Acinetobacter junii SH205. It holds 12 reactions and 11 genes.

reaction | equation | compartment | EC | gene rule | PMID
adenylsuccinate lyase | N6-(1,2-Dicarboxyethyl)-AMP <-> AMP + Fumarate | cytosol | 4.3.2.2 | 575587.3.peg.1301 | -
adenylosuccinate lyase | (S)-2-[5-Amino-1-(5-phospho-D-ribosyl)imidazole-4-carboxamido]succinate <-> 5-Amino-1-(5-Phospho-D-ribosyl)imidazole-4-carboxamide + Fumarate | cytosol | 4.3.2.2 | 575587.3.peg.1301 | -
Phosphoribosylaminoimidazolecarboxamide Formyltransferase | 10-Formyltetrahydrofolate + 5-Amino-1-(5-Phospho-D-ribosyl)imidazole-4-carboxamide <-> 5-Formamido-1-(5-phospho-D-ribosyl)imidazole-4-carboxamide + 5,6,7,8-Tetrahydrofolate | cytosol | 2.1.2.3 | 575587.3.peg.404 | -
IMP Cyclohydrolase | H2O + IMP <-> 5-Formamido-1-(5-phospho-D-ribosyl)imidazole-4-carboxamide | cytosol | 2.1.2.3, 3.5.4.10 | 575587.3.peg.404 | -
Glutamine Phosphoribosyldiphosphate Amidotransferase | L-glutamine + H2O + 5-Phospho-alpha-D-ribose 1-diphosphate -> L-glutamate + Diphosphate + 5-Phospho-beta-D-ribosylamine | cytosol | 2.4.2.14 | 575587.3.peg.543 | -
phosphoribosylglycinamide synthetase | ATP + Glycine + 5-Phospho-beta-D-ribosylamine -> ADP + N1-(5-Phospho-D-ribosyl)glycinamide + H+ + phosphate | cytosol | - | 575587.3.peg.403 | -
phosphoribosylglycinamide formyltransferase, irreversible | 10-Formyltetrahydrofolate + N1-(5-Phospho-D-ribosyl)glycinamide -> N2-Formyl-N1-(5-phospho-D-ribosyl)glycinamide + H+ + 5,6,7,8-Tetrahydrofolate | cytosol | - | 575587.3.peg.1454 or 575587.3.peg.568 | -
Phosphoribosylformylglycinamidine Synthase | ATP + N2-Formyl-N1-(5-phospho-D-ribosyl)glycinamide + L-glutamine + H2O -> ADP + 2-(Formamido)-N1-(5-phospho-D-ribosyl)acetamidine + L-glutamate + H+ + phosphate | cytosol | 6.3.5.3 | 575587.3.peg.1432 | -
phosphoribosylaminoimidazole synthase | ATP + 2-(Formamido)-N1-(5-phospho-D-ribosyl)acetamidine -> ADP + 5-amino-1-(5-phospho-D-ribosyl)imidazole + 2 H+ + phosphate | cytosol | 6.3.3.1 | 575587.3.peg.1453 | -
Phosphoribosylaminoimidazole carboxylase | 5-amino-1-(5-phospho-D-ribosyl)imidazole + ATP + Bicarbonate -> 5-amino-1-(5-phospho-D-ribosyl)imidazole-4-carboxylate + ADP + H+ + phosphate | cytosol | - | 575587.3.peg.3037 and 575587.3.peg.3038 | -
phosphoribosylaminoimidazolesuccinocarboxamide synthase | 5-amino-1-(5-phospho-D-ribosyl)imidazole-4-carboxylate + L-aspartate + ATP -> (S)-2-[5-Amino-1-(5-phospho-D-ribosyl)imidazole-4-carboxamido]succinate + ADP + H+ + phosphate | cytosol | 6.3.2.6 | 575587.3.peg.1946 | -
GAR transformylase-T | ATP + Formate + N1-(5-Phospho-D-ribosyl)glycinamide -> ADP + N2-Formyl-N1-(5-phospho-D-ribosyl)glycinamide + H+ + phosphate | cytosol | 2.1.2, 2.1.2.- | 575587.3.peg.568 | -